One subsystem of Lactobacillus crispatus strain UMNLC8 (Tjmoutinho/Lactobacillus), a genome-scale metabolic model of Lactobacillus crispatus: 6 reactions and 9 genes.
The model file names no subsystems; reactions are grouped by the subsystem or pathway that their identifiers have in BiGG, VMH, KEGG or MetaCyc, so a group may be only a fragment of its pathway.

- Pyruvate + D-methylmalonyl-CoA <=> Oxaloacetate + Propionyl-CoA in the cytosol. (S)-2-Methyl-3-oxopropanoyl-CoA:pyruvate carboxyltransferase (EC 2.1.3.1), encoded by 47770__SBML_DOTFSBML_DOT__peg_._305.
- Pyruvate + Malonyl-CoA <=> Acetyl-CoA + Oxaloacetate in the cytosol. Malonyl-CoA:pyruvate carboxytransferase (EC 2.1.3.1), encoded by 47770__SBML_DOTFSBML_DOT__peg_._305.
- Phosphate + Propionyl-CoA <=> CoA + Propionyl phosphate in the cytosol. propanoyl-CoA:phosphate propanoyltransferase (EC 2.3.1.-, 2.3.1.222, 2.3.1.8), encoded by 47770__SBML_DOTFSBML_DOT__peg_._533.
- ATP + Propionate <=> ADP + Propionyl phosphate in the cytosol. ATP:propanoate phosphotransferase (EC 2.7.2.1, 2.7.2.15), encoded by 47770__SBML_DOTFSBML_DOT__peg_._320 or 47770__SBML_DOTFSBML_DOT__peg_._566 or 47770__SBML_DOTFSBML_DOT__peg_._586.
- NADP + CoA + 3-Oxopropanoate <=> NADPH + H+ + Malonyl-CoA in the cytosol. 3-oxopropanoate:NADP+ oxidoreductase (CoA-malonylating) (EC 1.2.1.-, 1.2.1.18, 1.2.1.75), encoded by 47770__SBML_DOTFSBML_DOT__peg_._1761.
- NAD + 2-Hydroxybutyrate <=> NADH + H+ + 2-Oxobutyrate in the cytosol. 2-Hydroxybutyrate:NAD+ oxidoreductase (EC 1.1.1.27), encoded by 47770__SBML_DOTFSBML_DOT__peg_._1995 or 47770__SBML_DOTFSBML_DOT__peg_._23 or 47770__SBML_DOTFSBML_DOT__peg_._635.

Subsystem: Propanoate metabolism